Path2Models BMID000000142223: Benzoate degradation
Organism: Streptococcus thermophilus MN-ZLW-002
2 reactions and 2 genes.
The model assigns no subsystems; reactions are grouped by the KEGG pathway of their KEGG reaction, so a group may be only a fragment of its pathway. Arrows are two-way because the pipeline did not curate directions.

- H(+) + NADH(2-) + acetyl-CoA(4-) <=> CoA + acetaldehyde + NAD(+) in the intracellular. acetaldehyde:NAD+ oxidoreductase (CoA-acetylating) (EC 1.2.1.10), encoded by Y1U_C1767.
- (3E)-2-oxohex-3-enedioate <=> (3E)-2-oxohex-3-enedioate in the intracellular. R03966 (EC 5.3.2.-, 5.3.2.6), encoded by Y1U_C0801.